Pathway: Metabolic pathways - Pseudomonas salmasensis (part 9 of 9)
KEGG pathway psam01100
Organism: Pseudomonas salmasensis (Prokaryotes > Bacteria > other Gammaproteobacteria > Pseudomonas)
Projected from a reference pathway through KEGG orthologs, so not all of it need apply to this organism.
Only part of this genome's gene assignments is listed here.

[Further reactions]
  L-Fuculose 1-phosphate <=> Glycerone phosphate. L-Fuculose 1-phosphate <=> Glycerone phosphate + (S)-Lactaldehyde (R02262, EC 4.1.2.17). Catalysed by L-fuculose-phosphate aldolase: HU731_022990.
  L-Fucose <=> L-Fucono-1,5-lactone. L-Fucose + NAD+ <=> L-Fucono-1,5-lactone + NADH + H+ (R08926, EC 1.1.1.122). Catalysed by D-threo-aldose 1-dehydrogenase: HU731_000065.
  Nitroalkane <=> Nitrite. Ethylnitronate + Oxygen + Reduced FMN <=> Acetaldehyde + Nitrite + FMN + H2O (R00025, EC 1.13.12.16). Catalysed by nitronate monooxygenase: HU731_002115, HU731_012895.
  Peptide <=> L-Proline. Peptide + H2O <=> L-Proline + Peptide (R00135, EC 3.4.11.5). Catalysed by proline iminopeptidase: pip (HU731_017905), HU731_024115, pip (HU731_026780).
  4-Hydroxy-2-oxoglutarate <=> Glyoxylate. 4-Hydroxy-2-oxoglutarate <=> Pyruvate + Glyoxylate (R00470, EC 4.1.3.42). Catalysed by 2-dehydro-3-deoxyphosphogluconate aldolase / (4S)-4-hydroxy-2-oxoglutarate aldolase: HU731_009330.
  L-Asparagine <=> L-Aspartate. L-Asparagine + H2O <=> L-Aspartate + Ammonia (R00485, EC 3.5.1.1, 3.5.1.38). Catalysed by L-asparaginase: HU731_015695; glutamin-(asparagin-)ase: HU731_005840.
  Nitrile <=> Ammonia. Nitrile + 2 H2O <=> Carboxylate + Ammonia (R00540, EC 3.5.5.1). Catalysed by nitrilase: HU731_003225.
  L-Asparagine <=> L-Aspartate. ATP + L-Aspartate + L-Glutamine + H2O <=> AMP + Diphosphate + L-Asparagine + L-Glutamate (R00578, EC 6.3.5.4). Catalysed by asparagine synthase (glutamine-hydrolysing): HU731_006685.
  ITP <=> IMP. ITP + H2O <=> IMP + Diphosphate (R00720, EC 3.6.1.66). Catalysed by XTP/dITP diphosphohydrolase: rdgB; nucleoside triphosphate diphosphatase: mazG.
  ITP <=> IDP. ATP + IDP <=> ADP + ITP (R00722, EC 2.7.4.6). Catalysed by nucleoside-diphosphate kinase: ndk.
  Ethanol <=> Acetaldehyde. Ethanol + NADP+ <=> Acetaldehyde + NADPH + H+ (R00746, EC 1.1.1.2). Catalysed by alcohol dehydrogenase (NADP+): HU731_008505.
  Ethanol <=> Acetaldehyde. Ethanol + NAD+ <=> Acetaldehyde + NADH + H+ (R00754, EC 1.1.1.1). Catalysed by S-(hydroxymethyl)glutathione dehydrogenase / alcohol dehydrogenase: HU731_022440; alcohol dehydrogenase: yiaY.
  Mannitol <=> D-Fructose. Mannitol + NAD+ <=> D-Fructose + NADH + H+ (R00868, EC 1.1.1.67). Catalysed by mannitol 2-dehydrogenase: HU731_003065.
  D-Sorbitol <=> D-Fructose. D-Sorbitol + NAD+ <=> D-Fructose + NADH + H+ (R00875, EC 1.1.1.-). Catalysed by galactitol 2-dehydrogenase / sorbitol dehydrogenase: HU731_003865.
  D-Ribose <=> D-Ribose 5-phosphate. ATP + D-Ribose <=> ADP + D-Ribose 5-phosphate (R01051, EC 2.7.1.15). Catalysed by ribokinase: rbsK (HU731_005815).
  ADP-ribose <=> D-Ribose 5-phosphate. ADP-ribose + H2O <=> AMP + D-Ribose 5-phosphate (R01054, EC 3.6.1.13, 3.6.1.-). Catalysed by ADP-ribose diphosphatase: HU731_018495; ADP compounds hydrolase: nudE (HU731_017500).
  2-Oxosuccinamate <=> Oxaloacetate. 2-Oxosuccinamate + H2O <=> Oxaloacetate + Ammonia (R00348, EC 3.5.1.3). Catalysed by omega-amidase: HU731_010500.
  5-Methylcytosine <=> Thymine. 5-Methylcytosine + H2O <=> Thymine + Ammonia (R01411, EC 3.5.4.1). Catalysed by cytosine/creatinine deaminase: codA.
  D-Xylose <=> D-Xylonolactone. D-Xylose + NAD+ <=> D-Xylonolactone + NADH + H+ (R01429, EC 1.1.1.175). Catalysed by D-xylose 1-dehydrogenase: HU731_027660.
  D-Xylose <=> D-Xylulose (R01432, EC 5.3.1.5). Catalysed by xylose isomerase: xylA.
  Cob(I)alamin <=> Cobamide coenzyme. ATP + Cob(I)alamin <=> Triphosphate + Cobamide coenzyme (R01492, EC 2.5.1.17). Catalysed by cob(I)alamin adenosyltransferase: HU731_009870; cob(I)alamin adenosyltransferase: cobO.
  2-Amino-2-deoxy-D-gluconate <=> 2-Dehydro-3-deoxy-D-gluconate. 2-Amino-2-deoxy-D-gluconate <=> 2-Dehydro-3-deoxy-D-gluconate + Ammonia (R01544, EC 4.3.1.9). Catalysed by glucosaminate ammonia-lyase: trxB (HU731_010990).
  Deoxycytidine <=> dCMP. dCMP + H2O <=> Deoxycytidine + Orthophosphate (R01664, EC 3.1.3.5). Catalysed by 5'/3'-nucleotidase: surE.
  Pyridoxal <=> Pyridoxamine. Pyridoxamine + H2O + Oxygen <=> Pyridoxal + Ammonia + Hydrogen peroxide (R01710, EC 1.4.3.5). Catalysed by pyridoxamine 5'-phosphate oxidase: pdxH.
  Pyridoxal <=> Pyridoxine. Pyridoxine + Oxygen <=> Pyridoxal + Hydrogen peroxide (R01711, EC 1.4.3.5). Catalysed by pyridoxamine 5'-phosphate oxidase: pdxH.
  (R)-S-Lactoylglutathione <=> (R)-Lactate. (R)-S-Lactoylglutathione + H2O <=> Glutathione + (R)-Lactate (R01736, EC 3.1.2.6). Catalysed by hydroxyacylglutathione hydrolase: gloB (HU731_000665), HU731_020725.
  2-Keto-D-gluconic acid <=> D-Gluconic acid. D-Gluconic acid + NADP+ <=> 2-Keto-D-gluconic acid + NADPH + H+ (R01739, EC 1.1.1.215). Catalysed by glyoxylate/hydroxypyruvate/2-ketogluconate reductase: HU731_020895.
  2-Keto-D-gluconic acid <=> D-Gluconic acid. D-Gluconic acid + FAD <=> 2-Keto-D-gluconic acid + FADH2 (R01741, EC 1.1.99.3). Catalysed by gluconate 2-dehydrogenase alpha chain: HU731_016330; gluconate 2-dehydrogenase gamma chain: HU731_016325.
  O-Acetyl-L-homoserine <=> L-Homoserine. Acetyl-CoA + L-Homoserine <=> CoA + O-Acetyl-L-homoserine (R01776, EC 2.3.1.31). Catalysed by homoserine O-acetyltransferase/O-succinyltransferase: HU731_013960.
  Quinate <=> 3-Dehydroquinate. Quinate + NAD+ <=> 3-Dehydroquinate + NADH + H+ (R01872, EC 1.1.1.24). Catalysed by quinate/shikimate dehydrogenase (NAD+): HU731_011890.
  Quinate <=> 3-Dehydroquinate. Quinate + PQQ <=> PQQH2 + 3-Dehydroquinate (R01873, EC 1.1.5.8). Catalysed by quinate dehydrogenase (quinone): HU731_027755.
  Mannitol <=> D-Mannitol 1-phosphate. D-Mannitol 1-phosphate + H2O <=> Mannitol + Orthophosphate (R02167, EC 3.1.3.22). Catalysed by mannitol-1-/sugar-/sorbitol-6-phosphatase: HU731_005875.
  Nicotinamide-beta-riboside <=> Nicotinamide D-ribonucleotide. Nicotinamide D-ribonucleotide + H2O <=> Nicotinamide-beta-riboside + Orthophosphate (R02323, EC 3.1.3.5). Catalysed by 5'/3'-nucleotidase: surE.
  Nicotinamide D-ribonucleotide <=> NAD+. NAD+ + H2O <=> AMP + Nicotinamide D-ribonucleotide (R00103, EC 3.6.1.22, 3.6.1.9). Catalysed by NAD+ diphosphatase: nudC; nucleoside triphosphate diphosphatase: mazG.
  Nicotinamide D-ribonucleotide <=> NAD+. ATP + Nicotinamide D-ribonucleotide <=> Diphosphate + NAD+ (R00137, EC 2.7.7.18). Catalysed by nicotinate-nucleotide adenylyltransferase: nadD.
  Nicotinamide D-ribonucleotide <=> Nicotinate D-ribonucleotide. Nicotinamide D-ribonucleotide + H2O <=> Nicotinate D-ribonucleotide + Ammonia (R02322, EC 3.5.1.42). Catalysed by nicotinamide-nucleotide amidase: HU731_021965, HU731_026070, HU731_026505.
  Deoxyuridine <=> dUMP. dUMP + H2O <=> Deoxyuridine + Orthophosphate (R02102, EC 3.1.3.5). Catalysed by 5'/3'-nucleotidase: surE.
  (R)-S-Lactoylglutathione <=> Methylglyoxal. (R)-S-Lactoylglutathione <=> Glutathione + Methylglyoxal (R02530, EC 4.4.1.5). Catalysed by lactoylglutathione lyase: gloA (HU731_002040).
  2-Keto-D-gluconic acid <=> 6-Phospho-2-dehydro-D-gluconate. ATP + 2-Keto-D-gluconic acid <=> ADP + 6-Phospho-2-dehydro-D-gluconate (R02658, EC 2.7.1.13). Catalysed by dehydrogluconokinase: HU731_003195.
  6-Phospho-2-dehydro-D-gluconate <=> 6-Phospho-D-gluconate. 6-Phospho-D-gluconate + NAD+ <=> 6-Phospho-2-dehydro-D-gluconate + NADH + H+ (R02032, EC 1.1.1.43). Catalysed by phosphogluconate 2-dehydrogenase: HU731_003205.
  6-Phospho-2-dehydro-D-gluconate <=> 6-Phospho-D-gluconate. 6-Phospho-D-gluconate + NADP+ <=> 6-Phospho-2-dehydro-D-gluconate + NADPH + H+ (R02034, EC 1.1.1.43). Catalysed by phosphogluconate 2-dehydrogenase: HU731_003205.
  beta-D-Fructose 6-phosphate <=> alpha-D-Glucose 6-phosphate. alpha-D-Glucose 6-phosphate <=> beta-D-Fructose 6-phosphate (R02740, EC 5.3.1.9). Catalysed by glucose-6-phosphate isomerase: pgi.
  2-Deoxy-D-ribose 5-phosphate <=> Deoxyribose. 2-Deoxy-D-ribose 5-phosphate + ADP <=> Deoxyribose + ATP (R02750, EC 2.7.1.15). Catalysed by ribokinase: rbsK.
  3-Oxoacyl-[acyl-carrier protein] <=> (3R)-3-Hydroxyacyl-[acyl-carrier protein]. (3R)-3-Hydroxyacyl-[acyl-carrier protein] + NADP+ <=> 3-Oxoacyl-[acyl-carrier protein] + NADPH + H+ (R02767, EC 1.1.1.100). Catalysed by 3-oxoacyl-[acyl-carrier protein] reductase: HU731_000895, HU731_005450, HU731_008300, fabG, HU731_019270, HU731_026990.
  (3R)-3-Hydroxyacyl-[acyl-carrier protein] <=> trans-2,3-Dehydroacyl-[acyl-carrier protein]. (3R)-3-Hydroxyacyl-[acyl-carrier protein] <=> trans-2,3-Dehydroacyl-[acyl-carrier protein] + H2O (R10208, EC 4.2.1.59). Catalysed by 3-hydroxyacyl-[acyl-carrier protein] dehydratase / trans-2-decenoyl-[acyl-carrier protein] isomerase: fabA; 3-hydroxyacyl-[acyl-carrier-protein] dehydratase: fabZ.
  UDP-N-acetylmuramoyl-L-alanine <=> UDP-N-acetylmuramoyl-L-alanyl-D-glutamate. ATP + UDP-N-acetylmuramoyl-L-alanine + D-Glutamate <=> ADP + Orthophosphate + UDP-N-acetylmuramoyl-L-alanyl-D-glutamate (R02783, EC 6.3.2.9). Catalysed by UDP-N-acetylmuramoylalanine--D-glutamate ligase: murD (HU731_020800).
  UDP-N-acetylmuramoyl-L-alanyl-gamma-D-glutamyl-L-lysine <=> UDPMurNAc(oyl-L-Ala-D-gamma-Glu-L-Lys-D-Ala-D-Ala). ATP + UDP-N-acetylmuramoyl-L-alanyl-gamma-D-glutamyl-L-lysine + D-Alanyl-D-alanine <=> ADP + Orthophosphate + UDPMurNAc(oyl-L-Ala-D-gamma-Glu-L-Lys-D-Ala-D-Ala) (R04573, EC 6.3.2.10). Catalysed by UDP-N-acetylmuramoyl-tripeptide--D-alanyl-D-alanine ligase: HU731_020790.
  UDPMurNAc(oyl-L-Ala-D-gamma-Glu-L-Lys-D-Ala-D-Ala) <=> MurAc(oyl-L-Ala-D-gamma-Glu-L-Lys-D-Ala-D-Ala)-diphospho-undecaprenol. UDPMurNAc(oyl-L-Ala-D-gamma-Glu-L-Lys-D-Ala-D-Ala) + di-trans,poly-cis-Undecaprenyl phosphate <=> UMP + MurAc(oyl-L-Ala-D-gamma-Glu-L-Lys-D-Ala-D-Ala)-diphospho-undecaprenol (R05629, EC 2.7.8.13). Catalysed by phospho-N-acetylmuramoyl-pentapeptide-transferase: mraY.
  MurAc(oyl-L-Ala-D-gamma-Glu-L-Lys-D-Ala-D-Ala)-diphospho-undecaprenol <=> Undecaprenyl-diphospho-N-acetylmuramoyl-(N-acetylglucosamine)-L-alanyl-gamma-D-glutamyl-L-lysyl-D-alanyl-D-alanine. MurAc(oyl-L-Ala-D-gamma-Glu-L-Lys-D-Ala-D-Ala)-diphospho-undecaprenol + UDP-N-acetyl-alpha-D-glucosamine <=> Undecaprenyl-diphospho-N-acetylmuramoyl-(N-acetylglucosamine)-L-alanyl-gamma-D-glutamyl-L-lysyl-D-alanyl-D-alanine + UDP (R05662, EC 2.4.1.227). Catalysed by UDP-N-acetylglucosamine--N-acetylmuramyl-(pentapeptide) pyrophosphoryl-undecaprenol N-acetylglucosamine transferase: murG.
  XTP <=> Xanthosine 5'-phosphate. XTP + H2O <=> Xanthosine 5'-phosphate + Diphosphate (R02720, EC 3.6.1.66). Catalysed by XTP/dITP diphosphohydrolase: rdgB.
  Pantetheine <=> Pantetheine 4'-phosphate. ATP + Pantetheine <=> ADP + Pantetheine 4'-phosphate (R02971, EC 2.7.1.33). Catalysed by type III pantothenate kinase: HU731_012830.
  UDP-N-acetylmuramoyl-L-alanine <=> UDP-N-acetylmuramate. ATP + UDP-N-acetylmuramate + L-Alanine <=> ADP + Orthophosphate + UDP-N-acetylmuramoyl-L-alanine (R03193, EC 6.3.2.8). Catalysed by UDP-N-acetylmuramate--alanine ligase: murC (HU731_020815).
  3-Hydroxyphenylacetate <=> 3,4-Dihydroxyphenylacetate. 3-Hydroxyphenylacetate + Oxygen + NADH + H+ <=> 3,4-Dihydroxyphenylacetate + NAD+ + H2O (R03299, EC 1.14.14.9). Catalysed by flavin reductase (NADH): HU731_027165.
  2-Carboxy-2,5-dihydro-5-oxofuran-2-acetate <=> 3-Carboxy-cis,cis-muconate (R03307, EC 5.5.1.2). Catalysed by 3-carboxy-cis,cis-muconate cycloisomerase: HU731_022780.
  3-Carboxy-cis,cis-muconate <=> 3,4-Dihydroxybenzoate. 3,4-Dihydroxybenzoate + Oxygen <=> 3-Carboxy-cis,cis-muconate (R01631, EC 1.13.11.3). Catalysed by protocatechuate 3,4-dioxygenase, alpha subunit: pcaG (HU731_022770); protocatechuate 3,4-dioxygenase, beta subunit: pcaH (HU731_022765).
  1-(1-Alkenyl)-sn-glycero-3-phosphoethanolamine <=> sn-Glycero-3-phosphoethanolamine. 1-(1-Alkenyl)-sn-glycero-3-phosphoethanolamine + H2O <=> Aldehyde + sn-Glycero-3-phosphoethanolamine (R03415, EC 3.3.2.2). Catalysed by alkenylglycerophosphocholine hydrolase: HU731_021450.
  2-Carboxy-2,5-dihydro-5-oxofuran-2-acetate <=> 2-Oxo-2,3-dihydrofuran-5-acetate. 2-Carboxy-2,5-dihydro-5-oxofuran-2-acetate <=> 2-Oxo-2,3-dihydrofuran-5-acetate + CO2 (R03470, EC 4.1.1.44). Catalysed by 4-carboxymuconolactone decarboxylase: HU731_020385, pcaC (HU731_022790).
  3'-AMP <=> Adenosine. 3'-AMP + H2O <=> Adenosine + Orthophosphate (R01562, EC 3.1.3.6). Catalysed by 5'/3'-nucleotidase: surE.
  3'-UMP <=> Uridine. 3'-UMP + H2O <=> Uridine + Orthophosphate (R01877, EC 3.1.3.6). Catalysed by 5'/3'-nucleotidase: surE.
  Cyanate <=> Carbamate. Cyanate + H+ + HCO3- <=> CO2 + Carbamate (R03546, EC 4.2.1.104). Catalysed by cyanate lyase: cynS (HU731_023360).
  Carbamate <=> Carbamoyl phosphate. ATP + Carbamate <=> ADP + Carbamoyl phosphate (R01395, EC 2.7.2.2, 6.3.5.5). Catalysed by carbamate kinase: arcC; carbamoyl-phosphate synthase large subunit: carB; carbamoyl-phosphate synthase small subunit: carA.
  D-Allose 6-phosphate <=> D-Allulose 6-phosphate (R09030, EC 5.3.1.6). Catalysed by ribose 5-phosphate isomerase B: rpiB.
  Hydrogen selenide <=> Selenophosphoric acid. ATP + Hydrogen selenide + H2O <=> AMP + Selenophosphoric acid + Orthophosphate (R03595, EC 2.7.9.3). Catalysed by selenide, water dikinase: selD (HU731_025945).
  Glutaminyl-tRNA <=> L-Glutamine. ATP + L-Glutamine + tRNA(Gln) <=> AMP + Diphosphate + Glutaminyl-tRNA (R03652, EC 6.1.1.18). Catalysed by glutaminyl-tRNA synthetase: HU731_004640.
  Phylloquinone <=> Phylloquinol. Phylloquinone + NADH + H+ <=> Phylloquinol + NAD+ (R03816, EC 1.6.5.2). Catalysed by NAD(P)H dehydrogenase (quinone): HU731_002865, HU731_012380; NAD(P)H dehydrogenase (quinone): wrbA.
  Glutaminyl-tRNA <=> L-Glutamyl-tRNA(Gln). Glutaminyl-tRNA + L-Glutamate + Orthophosphate + ADP <=> L-Glutamyl-tRNA(Gln) + L-Glutamine + ATP + H2O (R03905, EC 6.3.5.7). Catalysed by aspartyl-tRNA(Asn)/glutamyl-tRNA(Gln) amidotransferase subunit A: HU731_005255, gatA (HU731_020405); aspartyl-tRNA(Asn)/glutamyl-tRNA(Gln) amidotransferase subunit B: gatB (HU731_020400); aspartyl-tRNA(Asn)/glutamyl-tRNA(Gln) amidotransferase subunit C: gatC (HU731_020410).
  3'-CMP <=> Cytidine. 3'-CMP + H2O <=> Cytidine + Orthophosphate (R02370, EC 3.1.3.6). Catalysed by 5'/3'-nucleotidase: surE.
  Chloranil <=> Tetrachlorohydroquinone. Tetrachlorohydroquinone + NAD+ <=> Chloranil + NADH + H+ (R11585, EC 1.1.1.404). Catalysed by tetrachlorobenzoquinone reductase: HU731_015665.
  2-Hydroxyglutarate <=> 2-Hydroxyglutaryl-CoA. Acetyl-CoA + 2-Hydroxyglutarate <=> Acetate + 2-Hydroxyglutaryl-CoA (R04000, EC 2.8.3.12). Catalysed by glutaconate CoA-transferase, subunit A: HU731_022750; glutaconate CoA-transferase, subunit B: HU731_022755.
  3-Hydroxyisovaleryl-CoA <=> 3-Methylcrotonyl-CoA. 3-Hydroxyisovaleryl-CoA <=> 3-Methylcrotonyl-CoA + H2O (R04137, EC 4.2.1.17). Catalysed by enoyl-CoA hydratase: HU731_001535; 3-hydroxyacyl-CoA dehydrogenase / enoyl-CoA hydratase / 3-hydroxybutyryl-CoA epimerase: HU731_008410; 3-hydroxyacyl-CoA dehydrogenase / enoyl-CoA hydratase / 3-hydroxybutyryl-CoA epimerase / enoyl-CoA isomerase: fadB.
  2-Aminoethylphosphonate <=> Phosphonoacetaldehyde. 2-Aminoethylphosphonate + Pyruvate <=> Phosphonoacetaldehyde + L-Alanine (R04152, EC 2.6.1.37). Catalysed by 2-aminoethylphosphonate-pyruvate transaminase: HU731_004840.
  (2S,3S)-3-Hydroxy-2-methylbutanoyl-CoA <=> 2-Methylacetoacetyl-CoA. (2S,3S)-3-Hydroxy-2-methylbutanoyl-CoA + NAD+ <=> 2-Methylacetoacetyl-CoA + NADH + H+ (R04203, EC 1.1.1.35). Catalysed by 3-hydroxyacyl-CoA dehydrogenase / enoyl-CoA hydratase / 3-hydroxybutyryl-CoA epimerase: HU731_008410; 3-hydroxyacyl-CoA dehydrogenase / enoyl-CoA hydratase / 3-hydroxybutyryl-CoA epimerase / enoyl-CoA isomerase: fadB.
  (2S,3S)-3-Hydroxy-2-methylbutanoyl-CoA <=> 2-Methylbut-2-enoyl-CoA. (2S,3S)-3-Hydroxy-2-methylbutanoyl-CoA <=> 2-Methylbut-2-enoyl-CoA + H2O (R04204, EC 4.2.1.17). Catalysed by enoyl-CoA hydratase: HU731_001535; 3-hydroxyacyl-CoA dehydrogenase / enoyl-CoA hydratase / 3-hydroxybutyryl-CoA epimerase: HU731_008410; 3-hydroxyacyl-CoA dehydrogenase / enoyl-CoA hydratase / 3-hydroxybutyryl-CoA epimerase / enoyl-CoA isomerase: fadB.
  2-Methylbut-2-enoyl-CoA <=> (S)-2-Methylbutanoyl-CoA. (S)-2-Methylbutanoyl-CoA + Acceptor <=> 2-Methylbut-2-enoyl-CoA + Reduced acceptor (R03172, EC 1.3.8.1, 1.3.8.7). Catalysed by butyryl-CoA dehydrogenase: HU731_001530; acyl-CoA dehydrogenase: HU731_001140, HU731_004700, HU731_007940.
  Phenylpropanoate <=> cis-3-(Carboxy-ethyl)-3,5-cyclo-hexadiene-1,2-diol. Phenylpropanoate + Oxygen + NADH + H+ <=> cis-3-(Carboxy-ethyl)-3,5-cyclo-hexadiene-1,2-diol + NAD+ (R06782, EC 1.14.12.19). Catalysed by 3-phenylpropionate/trans-cinnamate dioxygenase ferredoxin reductase component: HU731_027610.
  5-Hydroxykynurenamine <=> 5-Hydroxykynurenine. 5-Hydroxykynurenamine + CO2 <=> 5-Hydroxykynurenine (R04909, EC 4.1.1.28). Catalysed by aromatic-L-amino-acid/L-tryptophan decarboxylase: HU731_021475.
  Se-Methyl-L-selenocysteine <=> Methaneselenol. Se-Methyl-L-selenocysteine + H2O <=> Pyruvate + Ammonia + Methaneselenol (R09366, EC 4.4.1.1). Catalysed by cystathionine gamma-lyase: HU731_002630.
  L-Selenocystathionine <=> Selenohomocysteine. L-Selenocystathionine + H2O <=> Selenohomocysteine + Ammonia + Pyruvate (R04941, EC 4.4.1.13). Catalysed by cysteine-S-conjugate beta-lyase: HU731_002785.
  Selenohomocysteine <=> L-Selenomethionine. Selenohomocysteine + 5-Methyltetrahydropteroyltri-L-glutamate <=> L-Selenomethionine + Tetrahydropteroyltri-L-glutamate (R09365, EC 2.1.1.13, 2.1.1.14). Catalysed by 5-methyltetrahydrofolate--homocysteine methyltransferase: metH; 5-methyltetrahydropteroyltriglutamate--homocysteine methyltransferase: metE.
  L-Selenomethionine <=> Methaneselenol. L-Selenomethionine + H2O <=> Methaneselenol + Ammonia + 2-Oxobutanoate (R04770, EC 4.4.1.1, 4.4.1.11). Catalysed by cystathionine gamma-lyase: HU731_002630; methionine-gamma-lyase: HU731_027460.
  L-Selenomethionine <=> Selenomethionyl-tRNA(Met). ATP + L-Selenomethionine + tRNA(Met) <=> AMP + Diphosphate + Selenomethionyl-tRNA(Met) (R04773, EC 6.1.1.10). Catalysed by methionyl-tRNA synthetase: metG (HU731_021840).
  Guanosine 3'-phosphate <=> Guanosine. Guanosine 3'-phosphate + H2O <=> Guanosine + Orthophosphate (R02148, EC 3.1.3.6). Catalysed by 5'/3'-nucleotidase: surE.
  trans-3-Chloroallyl aldehyde <=> trans-3-Chloro-2-propene-1-ol. trans-3-Chloro-2-propene-1-ol + NAD+ <=> trans-3-Chloroallyl aldehyde + NADH + H+ (R05233, EC 1.1.1.1). Catalysed by S-(hydroxymethyl)glutathione dehydrogenase / alcohol dehydrogenase: HU731_022440; alcohol dehydrogenase: yiaY.
  trans-3-Chloro-2-propene-1-ol <=> trans-1,3-Dichloropropene. trans-1,3-Dichloropropene + H2O <=> trans-3-Chloro-2-propene-1-ol + Hydrochloric acid (R05367, EC 3.8.1.5). Catalysed by haloalkane dehalogenase: HU731_002825.
  cis-3-Chloroallyl aldehyde <=> cis-3-Chloro-2-propene-1-ol. cis-3-Chloro-2-propene-1-ol + NAD+ <=> cis-3-Chloroallyl aldehyde + NADH + H+ (R05234, EC 1.1.1.1). Catalysed by S-(hydroxymethyl)glutathione dehydrogenase / alcohol dehydrogenase: HU731_022440; alcohol dehydrogenase: yiaY.
  cis-3-Chloro-2-propene-1-ol <=> cis-1,3-Dichloropropene. cis-1,3-Dichloropropene + H2O <=> cis-3-Chloro-2-propene-1-ol + Hydrochloric acid (R05368, EC 3.8.1.5). Catalysed by haloalkane dehalogenase: HU731_002825.
  2-Chloroethanol <=> 1,2-Dichloroethane. 1,2-Dichloroethane + H2O <=> 2-Chloroethanol + Hydrochloric acid (R05284, EC 3.8.1.5). Catalysed by haloalkane dehalogenase: HU731_002825.
  Chloroacetic acid <=> Glycolate. Chloroacetic acid + H2O <=> Glycolate + Hydrochloric acid (R05287, EC 3.8.1.2). Catalysed by 2-haloacid dehalogenase: HU731_024070.
  cis-2-Chloro-4-carboxymethylenebut-2-en-1,4-olide <=> 2-Chloromaleylacetate. cis-2-Chloro-4-carboxymethylenebut-2-en-1,4-olide + H2O <=> 2-Chloromaleylacetate (R05511, EC 3.1.1.45). Catalysed by carboxymethylenebutenolidase: HU731_002755.
  D-Galactarate <=> 5-Dehydro-4-deoxy-D-glucarate. D-Galactarate <=> 5-Dehydro-4-deoxy-D-glucarate + H2O (R05608, EC 4.2.1.42). Catalysed by galactarate dehydratase: garD (HU731_020375).
  Cobalt-precorrin 3 <=> Cobalt-precorrin 4. Cobalt-precorrin 3 + S-Adenosyl-L-methionine <=> Cobalt-precorrin 4 + S-Adenosyl-L-homocysteine (R05809, EC 2.1.1.131). Catalysed by cobalt-precorrin 5A hydrolase / cobalt-factor III methyltransferase / precorrin-3B C17-methyltransferase: cobJ.
  L-Allothreonine <=> Glycine. L-Allothreonine <=> Glycine + Acetaldehyde (R06171, EC 4.1.2.48). Catalysed by threonine aldolase: ltaE, HU731_013385.
  4-Fluorocatechol <=> 3-Fluoro-cis,cis-muconate. 4-Fluorocatechol + Oxygen <=> 3-Fluoro-cis,cis-muconate (R08115, EC 1.13.11.1). Catalysed by catechol 1,2-dioxygenase: catA.
  3-Fluoro-cis,cis-muconate <=> 4-Fluoromuconolactone (R08116, EC 5.5.1.1). Catalysed by muconate cycloisomerase: HU731_011145, HU731_026970.
  4-Fluoromuconolactone <=> 2-Maleylacetate. 4-Fluoromuconolactone + H2O <=> 2-Maleylacetate + Hydrofluoric acid (R08121, EC 3.1.1.45). Catalysed by carboxymethylenebutenolidase: HU731_002755.
  Ethanol <=> Acetaldehyde. Ethanol + Ubiquinone <=> Acetaldehyde + Ubiquinol (R09479, EC 1.1.5.5). Catalysed by alcohol dehydrogenase (quinone), cytochrome c subunit: HU731_016335, HU731_027995.
  FADH2 <=> FAD. FADH2 + NAD+ <=> FAD + NADH + H+ (R09748, EC 1.5.1.36). Catalysed by flavin reductase (NADH): HU731_027165.
  Reduced riboflavin <=> Riboflavin. Reduced riboflavin + NAD+ <=> Riboflavin + NADH + H+ (R09750, EC 1.5.1.36). Catalysed by flavin reductase (NADH): HU731_027165.
  1D-chiro-Inositol <=> 1-Keto-D-chiro-inositol. 1D-chiro-Inositol + NAD+ <=> 1-Keto-D-chiro-inositol + NADH + H+ (R09951, EC 1.1.1.369). Catalysed by myo-inositol 2-dehydrogenase / D-chiro-inositol 1-dehydrogenase: HU731_003440, HU731_027635.
  1-Keto-D-chiro-inositol <=> 2,4,6/3,5-Pentahydroxycyclohexanone (R09952, EC 5.3.99.11). Catalysed by 2-keto-myo-inositol isomerase: HU731_003450.
  Linamarin <=> Acetone cyanohydrin. Linamarin + H2O <=> Acetone cyanohydrin + beta-D-Glucose (R10040, EC 3.2.1.21). Catalysed by beta-glucosidase: HU731_021580, bglX.
  (2-Amino-1-hydroxyethyl)phosphonate <=> Glycine. (2-Amino-1-hydroxyethyl)phosphonate + Oxygen <=> Glycine + Orthophosphate (R10722, EC 1.13.11.78). Catalysed by 2-amino-1-hydroxyethylphosphonate dioxygenase (glycine-forming): HU731_014145.
  (S)-2-Aminobutanoate <=> 2-Oxobutanoate. (S)-2-Aminobutanoate + 2-Oxoglutarate <=> 2-Oxobutanoate + L-Glutamate (R10991, EC 2.6.1.42). Catalysed by branched-chain amino acid aminotransferase: HU731_005130.
  (S)-2-Aminobutanoate <=> gamma-L-Glutamyl-L-2-aminobutyrate. ATP + L-Glutamate + (S)-2-Aminobutanoate <=> ADP + Orthophosphate + gamma-L-Glutamyl-L-2-aminobutyrate (R10993, EC 6.3.2.2). Catalysed by glutamate---cysteine ligase: gshA.
  gamma-L-Glutamyl-L-2-aminobutyrate <=> Ophthalmate. ATP + gamma-L-Glutamyl-L-2-aminobutyrate + Glycine <=> ADP + Orthophosphate + Ophthalmate (R10994, EC 6.3.2.3). Catalysed by glutathione synthase: gshB.
  H. pylori KDO2-lipid IVA <=> Stearoyl-KDO2-lipid IVA. Octadecanoyl-[acyl-carrier protein] + H. pylori KDO2-lipid IVA <=> Stearoyl-KDO2-lipid IVA + Acyl-carrier protein (R12193, EC 2.3.1.-). Catalysed by Kdo2-lipid IVA lauroyltransferase/acyltransferase: HU731_006900, HU731_016140.
  Acyl-[acyl-carrier protein] <=> Acyl phosphate. Acyl-[acyl-carrier protein] + Orthophosphate <=> Acyl phosphate + Acyl-carrier protein (R12240, EC 2.3.1.274). Catalysed by phosphate acyltransferase: plsX (HU731_008645).
  Daidzin <=> Daidzein. Daidzin + H2O <=> Daidzein + beta-D-Glucose (R13051, EC 3.2.1.21). Catalysed by beta-glucosidase: HU731_021580, bglX.
  2-Aminoethylphosphonate <=> Phosphonoacetaldehyde. 2-Aminoethylphosphonate + Oxygen + H2O <=> Phosphonoacetaldehyde + Ammonia + Hydrogen peroxide (R13389, EC 1.5.3.27). Catalysed by 2-(methylaminoethyl)phosphonate oxidase: HU731_014150.
  Acyl-[acyl-carrier protein] + Malonyl-[acyl-carrier protein] <=> 3-Oxoacyl-[acyl-carrier protein] + CO2 + Acyl-carrier protein (R02768, EC 2.3.1.179, 2.3.1.41). Catalysed by 3-oxoacyl-[acyl-carrier-protein] synthase I: HU731_018170, fabB; 3-oxoacyl-[acyl-carrier-protein] synthase II: fabF, HU731_018155.
  1,3,4,6-Tetrachloro-1,4-cyclohexadiene + H2O <=> 2,4,5-Trichloro-2,5-cyclohexadiene-1-ol + Hydrochloric acid (R05369, EC 3.8.1.5). Catalysed by haloalkane dehalogenase: HU731_002825.
  2,4,5-Trichloro-2,5-cyclohexadiene-1-ol + H2O <=> 2,5-Dichloro-2,5-cyclohexadiene-1,4-diol + Hydrochloric acid (R05370, EC 3.8.1.5). Catalysed by haloalkane dehalogenase: HU731_002825.

[Other genes on the map]
  ccoN (HU731_007850): cytochrome-c oxidase, cbb3-type subunit I [K00404; EC 7.1.1.9]
  ccoN (HU731_007870): cytochrome-c oxidase, cbb3-type subunit I [K00404; EC 7.1.1.9]
  ccoO (HU731_007855): cytochrome c oxidase cbb3-type subunit II [K00405]
  ccoO (HU731_007875): cytochrome c oxidase cbb3-type subunit II [K00405]
  ccoP (HU731_007865): cytochrome c oxidase cbb3-type subunit III [K00406]
  ccoP (HU731_007885): cytochrome c oxidase cbb3-type subunit III [K00406]
  petA (HU731_020325): ubiquinol-cytochrome c reductase iron-sulfur subunit [K00411; EC 7.1.1.8]
  HU731_017080: fatty acid desaturase [K00507; EC 1.14.19.1]
  atpB (HU731_016030): F-type H+-transporting ATPase subunit a [K02108]
  atpE (HU731_016025): F-type H+-transporting ATPase subunit c [K02110]
  atpA (HU731_016010): F0F1 ATP synthase subunit alpha [K02111; EC 7.1.2.2, 7.2.2.1]
  atpD (HU731_016000): F0F1 ATP synthase subunit beta [K02112; EC 7.1.2.2, 7.2.2.1]
  HU731_015995: F0F1 ATP synthase subunit epsilon [K02114]
  atpG (HU731_016005): F-type H+-transporting ATPase subunit gamma [K02115]
  ctaD (HU731_016365): cytochrome c oxidase subunit I [K02274; EC 7.1.1.9]
  coxB (HU731_016360): cytochrome c oxidase subunit II [K02275; EC 7.1.1.9]
  HU731_016375: cytochrome c oxidase subunit 3 [K02276; EC 7.1.1.9]
  HU731_010850: cytochrome o ubiquinol oxidase subunit III [K02299]
  cyoD (HU731_010845): cytochrome o ubiquinol oxidase subunit IV [K02300]
  cyoD (HU731_026420): cytochrome o ubiquinol oxidase subunit IV [K02300]
  cyoD (HU731_028105): cytochrome o ubiquinol oxidase subunit IV [K02300]
  waaC (HU731_018365): lipopolysaccharide heptosyltransferase I [K02841; EC 2.4.99.23]
  waaF (HU731_018360): lipopolysaccharide heptosyltransferase II [K02843; EC 2.4.99.24]
  rfaP (HU731_018375): lipopolysaccharide core heptose(I) kinase RfaP [K02848; EC 2.7.1.235]
  HU731_020780: penicillin-binding protein 2 [K03587; EC 3.4.16.4]
  mtgA (HU731_014010): monofunctional biosynthetic peptidoglycan transglycosylase [K03814; EC 2.4.99.28]
  HU731_003945: NAD(P)/FAD-dependent oxidoreductase [K03885; EC 1.6.5.9]
  HU731_019990: NAD(P)/FAD-dependent oxidoreductase [K03885; EC 1.6.5.9]
  mrcB (HU731_011305): penicillin-binding protein 1B [K05365; EC 2.4.99.28, 3.4.16.4]
  HU731_018085: penicillin-binding protein 1A [K05366; EC 2.4.99.28, 3.4.16.4]
  pbpC (HU731_019155): peptidoglycan glycosyltransferase PbpC [K05367; EC 2.4.99.28]
  mrdA (HU731_012180): penicillin-binding protein 2 [K05515; EC 3.4.16.4]
  mrdA (HU731_025610): penicillin-binding protein 2 [K05515; EC 3.4.16.4]
  HU731_012160: D-alanyl-D-alanine carboxypeptidase [K07258; EC 3.4.16.4]
  dacB (HU731_008055): D-alanyl-D-alanine carboxypeptidase/D-alanyl-D-alanine-endopeptidase [K07259; EC 3.4.16.4, 3.4.21.-]
  dacB (HU731_021220): D-alanyl-D-alanine carboxypeptidase/D-alanyl-D-alanine-endopeptidase [K07259; EC 3.4.16.4, 3.4.21.-]
  HU731_005190: SidA/IucD/PvdA family monooxygenase [K10531; EC 1.14.13.195, 1.14.13.196]
  HU731_006580: SidA/IucD/PvdA family monooxygenase [K10531; EC 1.14.13.195, 1.14.13.196]
  HU731_009380: AGE family epimerase/isomerase [K18479; EC 5.3.1.31]

[Modules complete in this genome]
  Valine/isoleucine biosynthesis, pyruvate => valine / 2-oxobutanoate => isoleucine (M00019)
  Serine biosynthesis, glycerate-3P => serine (M00020)
  Cysteine biosynthesis, serine => cysteine (M00021)
  Shikimate pathway, phosphoenolpyruvate + erythrose-4P => chorismate (M00022)
  Tryptophan biosynthesis, chorismate => tryptophan (M00023)
  Phenylalanine biosynthesis, chorismate => phenylpyruvate => phenylalanine (M00024)
  Riboflavin biosynthesis, plants and bacteria, GTP => riboflavin/FMN/FAD (M00125)
  Tetrahydrofolate biosynthesis, GTP => THF (M00126)
  Histidine biosynthesis, PRPP => histidine (M00026)
  Ornithine biosynthesis, glutamate => ornithine (M00028)
  Methionine degradation (M00035)
  Pyrimidine degradation, uracil => beta-alanine, thymine => 3-aminoisobutanoate (M00046)
  De novo purine biosynthesis, PRPP + glutamine => IMP (M00048)
  Adenine ribonucleotide biosynthesis, IMP => ADP,ATP (M00049)
  Guanine ribonucleotide biosynthesis, IMP => GDP,GTP (M00050)
  Pyrimidine ribonucleotide biosynthesis, UMP => UDP/UTP,CDP/CTP (M00052)
  Cytochrome c oxidase, cbb3-type (M00156)
  Deoxyribonucleotide biosynthesis, ADP/GDP/CDP/UDP => dATP/dGTP/dCTP/dUTP (M00053)
  Leucine degradation, leucine => acetoacetate + acetyl-CoA (M00036)
  Tyrosine biosynthesis, chorismate => arogenate => tyrosine (M00040)
  beta-Oxidation, acyl-CoA synthesis (M00086)
  CMP-KDO biosynthesis, ribulose-5P => CMP-KDO (M00063)
  Cysteine biosynthesis, homocysteine + serine => cysteine (M00338)
  Tyrosine degradation, tyrosine => homogentisate (M00044)
  Histidine degradation, histidine => N-formiminoglutamate => glutamate (M00045)
  NADH:quinone oxidoreductase, prokaryotes (M00144)
  Succinate dehydrogenase, prokaryotes (M00149)
  Citrate cycle, first carbon oxidation, oxaloacetate => 2-oxoglutarate (M00010)
  Citrate cycle, second carbon oxidation, 2-oxoglutarate => oxaloacetate (M00011)
  Glycolysis, core module involving three-carbon compounds (M00002)
  Gluconeogenesis, oxaloacetate => fructose-6P (M00003)
  Pentose phosphate pathway (Pentose phosphate cycle) (M00004)
  PRPP biosynthesis, ribose-5P => PRPP (M00005)
  Pentose phosphate pathway, oxidative phase, glucose-6P => ribulose-5P (M00006)
  NAD biosynthesis, aspartate => quinolinate => NAD (M00115)
  Ubiquinone biosynthesis, prokaryotes, chorismate (+ polyprenyl-PP) => ubiquinol (M00117)
  Glutathione biosynthesis, glutamate => glutathione (M00118)
  Pentose phosphate pathway, non-oxidative phase, fructose-6P => ribose-5P (M00007)
  Entner-Doudoroff pathway, glucose-6P => glyceraldehyde-3P + pyruvate (M00008)
  Citrate cycle (TCA cycle, Krebs cycle) (M00009)
  Proline biosynthesis, glutamate => proline (M00015)
  Lysine biosynthesis, succinyl-DAP pathway, aspartate => lysine (M00016)
  Threonine biosynthesis, aspartate => homoserine => threonine (M00018)
  Coenzyme A biosynthesis, pantothenate => CoA (M00120)
  Cobalamin biosynthesis, cobyrinate a,c-diamide => cobalamin (M00122)
  Biotin biosynthesis, pimeloyl-ACP/CoA => biotin (M00123)
  Pyridoxal phosphate biosynthesis, erythrose-4P => pyridoxal-P (M00124)
  Assimilatory sulfate reduction, sulfate => H2S (M00176)
  Homoprotocatechuate degradation, homoprotocatechuate => 2-oxohept-3-enedioate (M00533)
  Cytochrome bc1 complex respiratory unit (M00151)
  Cytochrome c oxidase, prokaryotes (M00155)
  UDP-Glc biosynthesis, Glc => UDP-Glc (M00549)
  Galactonate degradation, De Ley-Doudoroff pathway, galactonate => glycerate-3P (M00552)
  Betaine biosynthesis, choline => betaine (M00555)
  Glycine cleavage system (M00621)
  Cytochrome o ubiquinol oxidase (M00417)
  Assimilatory nitrate reduction, nitrate => ammonia (M00531)
  Anthranilate degradation, anthranilate => catechol (M00637)
  Catechol ortho-cleavage, catechol => 3-oxoadipate (M00568)
  Isoleucine biosynthesis, threonine => 2-oxobutanoate => isoleucine (M00570)
  F-type ATPase, prokaryotes and chloroplasts (M00157)
  Leucine biosynthesis, 2-oxoisovalerate => 2-oxoisocaproate (M00432)
  Fatty acid biosynthesis, initiation (M00082)
  Fatty acid biosynthesis, elongation (M00083)
  Pyruvate oxidation, pyruvate => acetyl-CoA (M00307)
  beta-Oxidation (M00087)
  Phosphatidylethanolamine (PE) biosynthesis, PA => PS => PE (M00093)
  Arginine biosynthesis, ornithine => arginine (M00844)
  dTDP-L-Rha biosynthesis, Glc-1P => dTDP-L-Rha (M00793)
  Arginine succinyltransferase pathway, arginine => glutamate (M00879)
  Lipoic acid biosynthesis, plants and bacteria, octanoyl-ACP => dihydrolipoyl-E2/H (M00881)
  Molybdenum cofactor biosynthesis, GTP => molybdenum cofactor (M00880)
  Pyrimidine deoxyribonucleotide biosynthesis, UDP => dTTP (M00938)
  Betaine degradation, bacteria, betaine => pyruvate (M00975)
  D-Arginine racemization, D-arginine => L-arginine (M00947)
  Proline degradation, proline => glutamate (M00970)
  Lysine degradation, bacteria, L-lysine => glutarate => succinate/acetyl-CoA (M00957)
  Guanine ribonucleotide degradation, GMP => Urate (M00959)
  UDP-GlcNAc biosynthesis, prokaryotes, Fru-6P => UDP-GlcNAc (M00909)
  Adenine ribonucleotide degradation, AMP => Urate (M00958)
  UDP-MurNAc biosynthesis, Fru-6P => UDP-MurNAc (M00995)
  PreQ1 biosynthesis, GTP => 7-Aminomethyl-7-deazaguanine (M00988)
  UDP-QuiNAc biosynthesis, UDP-GlcNAc => UDP-QuiNAc (M01009)
  UDP-MurNAc biosynthesis, anhMurNAc => UDP-MurNAc (M00996)
  UDP-Galf biosynthesis, UDP-Glc => UDP-Galf (M01004)
  Methylcitrate cycle (M00982)
  GDP-Man biosynthesis, Fru-6P => GDP-Man (M01000)

[Related pathways]
  Glycolysis / Gluconeogenesis; Citrate cycle (TCA cycle); Pentose phosphate pathway; Pentose and glucuronate interconversions; Fructose and mannose metabolism; Galactose metabolism; Ascorbate and aldarate metabolism; Fatty acid biosynthesis; Fatty acid degradation; Mycolic acid biosynthesis; Ubiquinone and other terpenoid-quinone biosynthesis; Oxidative phosphorylation; Arginine biosynthesis; Purine metabolism; Pyrimidine metabolism; Alanine, aspartate and glutamate metabolism; Glycine, serine and threonine metabolism; Monobactam biosynthesis; Cysteine and methionine metabolism; Valine, leucine and isoleucine degradation; Valine, leucine and isoleucine biosynthesis; Lysine biosynthesis; Lysine degradation; Arginine and proline metabolism; Carbapenem biosynthesis; Histidine metabolism; Tyrosine metabolism; Phenylalanine metabolism; Chlorocyclohexane and chlorobenzene degradation; Benzoate degradation; Fluorobenzoate degradation; Tryptophan metabolism; Phenylalanine, tyrosine and tryptophan biosynthesis; Novobiocin biosynthesis; beta-Alanine metabolism; Taurine and hypotaurine metabolism; Phosphonate and phosphinate metabolism; Selenocompound metabolism; Cyanoamino acid metabolism; D-Amino acid metabolism; Glutathione metabolism; Starch and sucrose metabolism; Amino sugar and nucleotide sugar metabolism; Streptomycin biosynthesis; Polyketide sugar unit biosynthesis; Acarbose and validamycin biosynthesis; Lipopolysaccharide biosynthesis; Biosynthesis of various nucleotide sugars; Exopolysaccharide biosynthesis; Peptidoglycan biosynthesis; Teichoic acid biosynthesis; Glycerolipid metabolism; Inositol phosphate metabolism; Glycerophospholipid metabolism; Ether lipid metabolism; alpha-Linolenic acid metabolism; Pyruvate metabolism; Toluene degradation; Chloroalkane and chloroalkene degradation; Naphthalene degradation; Aminobenzoate degradation; Glyoxylate and dicarboxylate metabolism; Nitrotoluene degradation; Propanoate metabolism; Styrene degradation; Butanoate metabolism; C5-Branched dibasic acid metabolism; One carbon pool by folate; Methane metabolism; Carbon fixation by Calvin cycle; Other carbon fixation pathways; Thiamine metabolism; Riboflavin metabolism; Vitamin B6 metabolism; Nicotinate and nicotinamide metabolism; Pantothenate and CoA biosynthesis; Biotin metabolism; Lipoic acid metabolism; Folate biosynthesis; Porphyrin metabolism; Terpenoid backbone biosynthesis; Pinene, camphor and geraniol degradation; Nitrogen metabolism; Sulfur metabolism; Caprolactam degradation; Degradation of flavonoids; Steroid degradation; Biosynthesis of various plant secondary metabolites; Biosynthesis of unsaturated fatty acids; Biosynthesis of siderophore group nonribosomal peptides
